# Nucleotide metabolism - Vreelandella venusta Y2
KEGG pathway hhh01232
Organism: Vreelandella venusta Y2 (Prokaryotes > Bacteria > other Gammaproteobacteria > Vreelandella)
Genes are placed on KEGG's reference pathway by orthology. The organism may not use every step.
Only part of this genome's gene assignments is listed here.
Class: Pathway map

[Deoxyribonucleotide biosynthesis, ADP/GDP/CDP/UDP => dATP/dGTP/dCTP/dUTP (module M00053, complete in this genome)]
1. ADP => dADP. dADP + Thioredoxin disulfide + H2O <=> Thioredoxin + ADP (R02017, EC 1.17.4.1). Catalysed by ribonucleoside-diphosphate reductase alpha chain: CLM76_16590; ribonucleoside-diphosphate reductase beta chain: nrdF (CLM76_16585).
2. dADP <=> dATP. ATP + dADP <=> ADP + dATP (R01137, EC 2.7.4.6). Catalysed by nucleoside-diphosphate kinase: CLM76_09120.
3. New starting compound: GDP => dGDP. dGDP + Thioredoxin disulfide + H2O <=> GDP + Thioredoxin (R02019, EC 1.17.4.1). Catalysed by ribonucleoside-diphosphate reductase alpha chain: CLM76_16590; ribonucleoside-diphosphate reductase beta chain: nrdF.
4. dGDP <=> dGTP. ATP + dGDP <=> ADP + dGTP (R01857, EC 2.7.4.6). Catalysed by nucleoside-diphosphate kinase: CLM76_09120.
5. New starting compound: CDP => dCDP. dCDP + Thioredoxin disulfide + H2O <=> Thioredoxin + CDP (R02024, EC 1.17.4.1). Catalysed by ribonucleoside-diphosphate reductase alpha chain: CLM76_16590; ribonucleoside-diphosphate reductase beta chain: nrdF.
6. dCDP <=> dCTP. ATP + dCDP <=> ADP + dCTP (R02326, EC 2.7.4.6). Catalysed by nucleoside-diphosphate kinase: CLM76_09120.
7. New starting compound: UDP <=> dUDP. dUDP + Thioredoxin disulfide + H2O <=> Thioredoxin + UDP (R02018, EC 1.17.4.1). Catalysed by ribonucleoside-diphosphate reductase alpha chain: CLM76_16590; ribonucleoside-diphosphate reductase beta chain: nrdF.
8. dUDP <=> dUTP. ATP + dUDP <=> ADP + dUTP (R02331, EC 2.7.4.6). Catalysed by nucleoside-diphosphate kinase: CLM76_09120.

[Pyrimidine deoxyribonucleotide biosynthesis, UDP => dTTP (module M00938, complete in this genome)]
1. UDP <=> dUDP. Reaction R02018 (CLM76_16590, nrdF), as in step 7 of module M00053.
2. dUDP <=> dUTP. Reaction R02331 (CLM76_09120), as in step 8 of module M00053.
3. dUTP => dUMP. dUTP + H2O <=> dUMP + Diphosphate (R02100, EC 3.6.1.23). Catalysed by dUTP diphosphatase: CLM76_08405.
4. dUMP => dTMP. dUMP + 5,10-Methylenetetrahydrofolate <=> Dihydrofolate + dTMP (R02101, EC 2.1.1.45). Catalysed by thymidylate synthase: CLM76_17870.
5. dTMP => dTDP. ATP + dTMP <=> ADP + dTDP (R02094, EC 2.7.4.9). Catalysed by dTMP kinase: CLM76_16665.
6. dTDP <=> dTTP. ATP + dTDP <=> ADP + dTTP (R02093, EC 2.7.4.6). Catalysed by nucleoside-diphosphate kinase: CLM76_09120.

[Guanine ribonucleotide biosynthesis, IMP => GDP,GTP (module M00050, complete in this genome)]
1. IMP => Xanthosine 5'-phosphate. IMP + NAD+ + H2O <=> Xanthosine 5'-phosphate + NADH + H+ (R01130, EC 1.1.1.205). Catalysed by IMP dehydrogenase: CLM76_10130.
2. Xanthosine 5'-phosphate => GMP. ATP + Xanthosine 5'-phosphate + Ammonia <=> AMP + Diphosphate + GMP (R01230, EC 6.3.5.2). Catalysed by GMP synthase (glutamine-hydrolysing): CLM76_10135, CLM76_10640. Alternatively: ATP + Xanthosine 5'-phosphate + L-Glutamine + H2O <=> AMP + Diphosphate + GMP + L-Glutamate (R01231, EC 6.3.5.2). Catalysed by GMP synthase (glutamine-hydrolysing): CLM76_10135, CLM76_10640.
3. GMP <=> GDP. ATP + GMP <=> ADP + GDP (R00332, EC 2.7.4.8). Catalysed by guanylate kinase: CLM76_05960.
4. GDP <=> GTP. ATP + GDP <=> ADP + GTP (R00330, EC 2.7.4.6). Catalysed by nucleoside-diphosphate kinase: CLM76_09120.

[Pyrimidine ribonucleotide biosynthesis, UMP => UDP/UTP,CDP/CTP (module M00052, complete in this genome)]
1. UMP <=> UDP. ATP + UMP <=> ADP + UDP (R00158, EC 2.7.4.22). Catalysed by uridylate kinase: CLM76_08505.
2. UDP <=> UTP. ATP + UDP <=> ADP + UTP (R00156, EC 2.7.4.6). Catalysed by nucleoside-diphosphate kinase: CLM76_09120.
3. UTP => CTP. ATP + UTP + Ammonia <=> ADP + Orthophosphate + CTP (R00571, EC 6.3.4.2). Catalysed by CTP synthase: pyrG (CLM76_09890). Alternatively: ATP + UTP + L-Glutamine + H2O <=> ADP + Orthophosphate + CTP + L-Glutamate (R00573, EC 6.3.4.2). Catalysed by CTP synthase: pyrG.
4. CTP <=> CDP. ATP + CDP <=> ADP + CTP (R00570, EC 2.7.4.6). Catalysed by nucleoside-diphosphate kinase: CLM76_09120.

[Adenine ribonucleotide degradation, AMP => Urate (module M00958, complete in this genome)]
1. AMP => IMP. Reaction R00181.
2. IMP => Inosine. IMP + H2O <=> Inosine + Orthophosphate (R01126, EC 3.1.3.5). Catalysed by 5'-nucleotidase: CLM76_14095; 5'/3'-nucleotidase: CLM76_01555.
3. From the substrate of step 1: AMP => Adenosine. AMP + H2O <=> Adenosine + Orthophosphate (R00183, EC 3.1.3.5). Catalysed by 5'-nucleotidase: CLM76_14095; 5'/3'-nucleotidase: CLM76_01555.
4. Adenosine => Inosine. Adenosine + H2O <=> Inosine + Ammonia (R01560, EC 3.5.4.4). Catalysed by purine-nucleoside/S-methyl-5'-thioadenosine phosphorylase / adenosine deaminase: CLM76_03030.
5. Inosine <=> Hypoxanthine. Inosine + Orthophosphate <=> Hypoxanthine + alpha-D-Ribose 1-phosphate (R01863, EC 2.4.2.1). Catalysed by purine-nucleoside phosphorylase: deoD (CLM76_10740); purine-nucleoside/S-methyl-5'-thioadenosine phosphorylase / adenosine deaminase: CLM76_03030.
6. Hypoxanthine => Xanthine. Hypoxanthine + NAD+ + H2O <=> Xanthine + NADH + H+ (R01768, EC 1.17.1.4). Catalysed by xanthine dehydrogenase small subunit: xdhA (CLM76_14640); xanthine dehydrogenase large subunit: xdhB (CLM76_14635).
7. Xanthine => Urate. Xanthine + NAD+ + H2O <=> Urate + NADH + H+ (R02103, EC 1.17.1.4). Catalysed by xanthine dehydrogenase small subunit: xdhA; xanthine dehydrogenase large subunit: xdhB.

[Adenine ribonucleotide biosynthesis, IMP => ADP,ATP (module M00049, complete in this genome)]
1. IMP => N6-(1,2-Dicarboxyethyl)-AMP. GTP + IMP + L-Aspartate <=> GDP + Orthophosphate + N6-(1,2-Dicarboxyethyl)-AMP (R01135, EC 6.3.4.4). Catalysed by adenylosuccinate synthase: CLM76_17200.
2. N6-(1,2-Dicarboxyethyl)-AMP => AMP. N6-(1,2-Dicarboxyethyl)-AMP <=> Fumarate + AMP (R01083, EC 4.3.2.2). Catalysed by adenylosuccinate lyase: CLM76_11790.
3. AMP <=> ADP. ATP + AMP <=> 2 ADP (R00127, EC 2.7.4.3). Catalysed by adenylate kinase: CLM76_02370.
4. ADP <=> ATP. ATP + NDP <=> ADP + Nucleoside triphosphate (R00331, EC 2.7.4.6). Catalysed by nucleoside-diphosphate kinase: CLM76_09120.

[Guanine ribonucleotide degradation, GMP => Urate (module M00959, complete in this genome)]
1. GMP => Guanosine. GMP + H2O <=> Guanosine + Orthophosphate (R01227, EC 3.1.3.5). Catalysed by 5'-nucleotidase: CLM76_14095; 5'/3'-nucleotidase: CLM76_01555.
2. Guanosine <=> Guanine. Guanosine + Orthophosphate <=> Guanine + alpha-D-Ribose 1-phosphate (R02147, EC 2.4.2.1). Catalysed by purine-nucleoside phosphorylase: deoD; purine-nucleoside/S-methyl-5'-thioadenosine phosphorylase / adenosine deaminase: CLM76_03030.
3. Guanine => Xanthine. Guanine + H2O <=> Xanthine + Ammonia (R01676, EC 3.5.4.3). Catalysed by guanine deaminase: guaD (CLM76_14625).
4. Xanthine => Urate. Reaction R02103 (xdhA, xdhB), as in step 7 of module M00958.

[Further reactions]
AMP => Adenine. AMP + H2O <=> Adenine + D-Ribose 5-phosphate (R00182, EC 3.2.2.4). Catalysed by pyrimidine/purine-5'-nucleotide nucleosidase: CLM76_15615.
Adenine <=> AMP. AMP + Diphosphate <=> Adenine + 5-Phospho-alpha-D-ribose 1-diphosphate (R00190, EC 2.4.2.7). Catalysed by adenine phosphoribosyltransferase: CLM76_14375.
Adenine => Hypoxanthine. Adenine + H2O <=> Hypoxanthine + Ammonia (R01244, EC 3.5.4.2). Catalysed by adenine deaminase: CLM76_14590.
Hypoxanthine => IMP. IMP + Diphosphate <=> Hypoxanthine + 5-Phospho-alpha-D-ribose 1-diphosphate (R01132, EC 2.4.2.8). Catalysed by hypoxanthine phosphoribosyltransferase: CLM76_14450.
dGTP => Deoxyguanosine. dGTP + H2O <=> Deoxyguanosine + Triphosphate (R01856, EC 3.1.5.1). Catalysed by dGTPase: CLM76_05160.
dGMP => Deoxyguanosine. dGMP + H2O <=> Deoxyguanosine + Orthophosphate (R01968, EC 3.1.3.5). Catalysed by 5'-nucleotidase: CLM76_14095; 5'/3'-nucleotidase: CLM76_01555.
Deoxyguanosine <=> Guanine. Deoxyguanosine + Orthophosphate <=> Guanine + 2-Deoxy-D-ribose 1-phosphate (R01969, EC 2.4.2.1). Catalysed by purine-nucleoside phosphorylase: deoD.
Guanine => GMP. GMP + Diphosphate <=> Guanine + 5-Phospho-alpha-D-ribose 1-diphosphate (R01229, EC 2.4.2.22, 2.4.2.8). Catalysed by hypoxanthine phosphoribosyltransferase: CLM76_14450; xanthine phosphoribosyltransferase: CLM76_14380.
dGMP <=> dGDP. ATP + dGMP <=> ADP + dGDP (R02090, EC 2.7.4.8). Catalysed by guanylate kinase: CLM76_05960.
CMP => Cytosine. CMP + H2O <=> Cytosine + D-Ribose 5-phosphate (R00510, EC 3.2.2.10). Catalysed by pyrimidine/purine-5'-nucleotide nucleosidase: CLM76_15615.
Cytosine => Uracil. Cytosine + H2O <=> Uracil + Ammonia (R00974, EC 3.5.4.1). Catalysed by cytosine/creatinine deaminase: CLM76_07895.
Uracil => UMP. UMP + Diphosphate <=> Uracil + 5-Phospho-alpha-D-ribose 1-diphosphate (R00966, EC 2.4.2.9). Catalysed by uracil phosphoribosyltransferase: CLM76_14390.
UMP => Uridine. UMP + H2O <=> Uridine + Orthophosphate (R00963, EC 3.1.3.5). Catalysed by 5'-nucleotidase: CLM76_14095; 5'/3'-nucleotidase: CLM76_01555.
UMP => Uracil. UMP + H2O <=> Uracil + D-Ribose 5-phosphate (R12955, EC 3.2.2.10). Catalysed by pyrimidine/purine-5'-nucleotide nucleosidase: CLM76_15615.
CMP => Cytidine. CMP + H2O <=> Cytidine + Orthophosphate (R00511, EC 3.1.3.5). Catalysed by 5'-nucleotidase: CLM76_14095; 5'/3'-nucleotidase: CLM76_01555.
CMP <=> CDP. ATP + CMP <=> ADP + CDP (R00512, EC 2.7.4.25). Catalysed by CMP/dCMP kinase: CLM76_15710.
Cytidine => Uridine. Cytidine + H2O <=> Uridine + Ammonia (R01878, EC 3.5.4.5). Catalysed by cytidine deaminase: cdd (CLM76_10735).
dUMP => dUDP. ATP + dUMP <=> ADP + dUDP (R02098, EC 2.7.4.9). Catalysed by dTMP kinase: CLM76_16665.
dUMP => Deoxyuridine. dUMP + H2O <=> Deoxyuridine + Orthophosphate (R02102, EC 3.1.3.5). Catalysed by 5'-nucleotidase: CLM76_14095; 5'/3'-nucleotidase: CLM76_01555.
dCMP => Deoxycytidine. dCMP + H2O <=> Deoxycytidine + Orthophosphate (R01664, EC 3.1.3.5). Catalysed by 5'-nucleotidase: CLM76_14095; 5'/3'-nucleotidase: CLM76_01555.
dCMP <=> dCDP. ATP + dCMP <=> ADP + dCDP (R01665, EC 2.7.4.25). Catalysed by CMP/dCMP kinase: CLM76_15710.
Deoxycytidine => Deoxyuridine. Deoxycytidine + H2O <=> Deoxyuridine + Ammonia (R02485, EC 3.5.4.5). Catalysed by cytidine deaminase: cdd.
dCTP => dUTP. dCTP + H2O <=> dUTP + Ammonia (R02325, EC 3.5.4.13). Catalysed by dCTP deaminase: CLM76_14295.
dTMP => Thymidine. dTMP + H2O <=> Thymidine + Orthophosphate (R01569, EC 3.1.3.5). Catalysed by 5'-nucleotidase: CLM76_14095; 5'/3'-nucleotidase: CLM76_01555.
dTMP => Thymine. dTMP + H2O <=> Thymine + 2-Deoxy-D-ribose 1-phosphate (R12956, EC 3.2.2.10). Catalysed by pyrimidine/purine-5'-nucleotide nucleosidase: CLM76_15615.
Thymidine <=> Thymine. Thymidine + Orthophosphate <=> Thymine + 2-Deoxy-D-ribose 1-phosphate (R01570, EC 2.4.2.4). Catalysed by thymidine phosphorylase: deoA (CLM76_10750).
dTTP => dTMP. dTTP + H2O <=> dTMP + Diphosphate (R11323, EC 3.6.1.9). Catalysed by nucleoside triphosphate diphosphatase: CLM76_16445.
Adenosine <=> Adenine. Adenosine + Orthophosphate <=> Adenine + alpha-D-Ribose 1-phosphate (R01561, EC 2.4.2.1). Catalysed by purine-nucleoside phosphorylase: deoD; purine-nucleoside/S-methyl-5'-thioadenosine phosphorylase / adenosine deaminase: CLM76_03030.
Xanthine => Xanthosine 5'-phosphate. Xanthosine 5'-phosphate + Diphosphate <=> Xanthine + 5-Phospho-alpha-D-ribose 1-diphosphate (R02142, EC 2.4.2.22, 2.4.2.8). Catalysed by hypoxanthine phosphoribosyltransferase: CLM76_14450; xanthine phosphoribosyltransferase: CLM76_14380.
Xanthosine 5'-phosphate => Xanthosine. Xanthosine 5'-phosphate + H2O <=> Xanthosine + Orthophosphate (R02719, EC 3.1.3.5). Catalysed by 5'-nucleotidase: CLM76_14095; 5'/3'-nucleotidase: CLM76_01555.
Xanthosine <=> Xanthine. Xanthosine + Orthophosphate <=> Xanthine + alpha-D-Ribose 1-phosphate (R02297, EC 2.4.2.1). Catalysed by purine-nucleoside phosphorylase: deoD.
ATP => AMP. ATP + H2O <=> AMP + Diphosphate (R00087, EC 3.6.1.9). Catalysed by nucleoside triphosphate diphosphatase: CLM76_16445.
GTP => GMP. GTP + H2O <=> GMP + Diphosphate (R00426, EC 3.6.1.9). Catalysed by nucleoside triphosphate diphosphatase: CLM76_16445.
UTP => UMP. UTP + H2O <=> UMP + Diphosphate (R00662, EC 3.6.1.9). Catalysed by nucleoside triphosphate diphosphatase: CLM76_16445.
CTP => CMP. CTP + H2O <=> CMP + Diphosphate (R00515, EC 3.6.1.9). Catalysed by nucleoside triphosphate diphosphatase: CLM76_16445.
XTP => Xanthosine 5'-phosphate. XTP + H2O <=> Xanthosine 5'-phosphate + Diphosphate (R02720, EC 3.6.1.66). Catalysed by XTP/dITP diphosphohydrolase: rdgB (CLM76_05445).
dIDP <=> dITP. ATP + dIDP <=> ADP + dITP (R03530, EC 2.7.4.6). Catalysed by nucleoside-diphosphate kinase: CLM76_09120.
dITP => 2'-Deoxyinosine 5'-phosphate. dITP + H2O <=> 2'-Deoxyinosine 5'-phosphate + Diphosphate (R03531, EC 3.6.1.66). Catalysed by XTP/dITP diphosphohydrolase: rdgB.
2'-Deoxyinosine 5'-phosphate => Deoxyinosine. 2'-Deoxyinosine 5'-phosphate + H2O <=> Deoxyinosine + Orthophosphate (R12958, EC 3.1.3.5). Catalysed by 5'-nucleotidase: CLM76_14095; 5'/3'-nucleotidase: CLM76_01555.
Deoxyinosine <=> Hypoxanthine. Deoxyinosine + Orthophosphate <=> Hypoxanthine + 2-Deoxy-D-ribose 1-phosphate (R02748, EC 2.4.2.1). Catalysed by purine-nucleoside phosphorylase: deoD.
IDP <=> ITP. ATP + IDP <=> ADP + ITP (R00722, EC 2.7.4.6). Catalysed by nucleoside-diphosphate kinase: CLM76_09120.
dAMP <=> dADP. ATP + dAMP <=> ADP + dADP (R01547, EC 2.7.4.3). Catalysed by adenylate kinase: CLM76_02370.
dAMP => Deoxyadenosine. dAMP + H2O <=> Deoxyadenosine + Orthophosphate (R02088, EC 3.1.3.5). Catalysed by 5'-nucleotidase: CLM76_14095; 5'/3'-nucleotidase: CLM76_01555.
Deoxyadenosine <=> Adenine. Deoxyadenosine + Orthophosphate <=> Adenine + 2-Deoxy-D-ribose 1-phosphate (R02557, EC 2.4.2.1). Catalysed by purine-nucleoside phosphorylase: deoD.

[Modules complete in this genome]
Adenine ribonucleotide biosynthesis, IMP => ADP,ATP (M00049)
Guanine ribonucleotide biosynthesis, IMP => GDP,GTP (M00050)
Pyrimidine ribonucleotide biosynthesis, UMP => UDP/UTP,CDP/CTP (M00052)
Deoxyribonucleotide biosynthesis, ADP/GDP/CDP/UDP => dATP/dGTP/dCTP/dUTP (M00053)
Pyrimidine deoxyribonucleotide biosynthesis, UDP => dTTP (M00938)
Guanine ribonucleotide degradation, GMP => Urate (M00959)
Adenine ribonucleotide degradation, AMP => Urate (M00958)
